v4.1.2 (JBiaggi/GECKO): Citrate cycle (TCA cycle)
Organism: Yarrowia lipolytica
62 reactions and 31 genes.

1. glycine cleavage system (y000501), EC 1.4.4.2, 1.8.1.4, 2.1.2.10
   0.0135923 prot_Q6C340 [cytoplasm] + 0.00588184 prot_Q6C7J7 [cytoplasm] + 0.0164022 prot_Q6C8C6 [cytoplasm] + 0.0335583 prot_Q6CHE0 [cytoplasm] + L-glycine [mitochondrion] + NAD [mitochondrion] + THF [mitochondrion] → 5,10-methylenetetrahydrofolate [mitochondrion] + ammonium [mitochondrion] + CO2 [mitochondrion] + NADH [mitochondrion]
   Genes: YALI0E00242g and YALI0F02849g and YALI0D20768g and YALI0A09856g
   Note: Reaction included due to orthology and bidirectional BLAST with S. cerevisiae gene, added by getModelFromHomology, manual curated grRules

2. isocitrate dehydrogenase (NADP+), peroxisomal (y000661), EC 1.1.1.42
   0.0505065 prot_Q6C2Y4 [cytoplasm] + isocitrate [peroxisome] + NADP(+) [peroxisome] → 2-oxoglutarate [peroxisome] + CO2 [peroxisome] + NADPH [peroxisome]
   Genes: YALI0F04095g
   Evidence: PMID 9175438
   Note: Reaction included due to orthology and bidirectional BLAST with S. cerevisiae gene, added by getModelFromHomology

3. pyruvate carboxylase (y000958_EXP_1), EC 6.4.1.1
   0.60369 prot_Q6CAV2 + ATP + bicarbonate + pyruvate → ADP + H+ + oxaloacetate + phosphate  (cytoplasm)
   Genes: YALI0C24101g
   Note: Reaction included due to bidirectional BLAST with S. cerevisiae gene, added by getModelFromHomology

4. malate dehydrogenase, cytoplasmic (reversible) (y000714_REV), EC 1.1.1.37
   7.91575e-05 prot_Q6C5X9 + H+ + NADH + oxaloacetate → (S)-malate + NAD  (cytoplasm)
   Genes: YALI0E14190g
   Evidence: PMID 11914276
   Note: Reaction included due to bidirectional BLAST with S. cerevisiae gene, added by getModelFromHomology

5. fumarase, cytoplasmic (reversible) (y000452_REV), EC 4.2.1.2
   0.0319595 prot_Q6CCT2 + (S)-malate → fumarate + H2O  (cytoplasm)
   Genes: YALI0C06776g
   Evidence: PMID 11585823, 20231875
   Note: Reaction included due to orthology and bidirectional BLAST with S. cerevisiae gene, added by getModelFromHomology

6. fumarase, cytoplasmic (y000452), EC 4.2.1.2
   0.0127838 prot_Q6CCT2 + fumarate + H2O → (S)-malate  (cytoplasm)
   Genes: YALI0C06776g
   Evidence: PMID 11585823, 20231875
   Note: Reaction included due to orthology and bidirectional BLAST with S. cerevisiae gene, added by getModelFromHomology

7. malate dehydrogenase, cytoplasmic (y000714), EC 1.1.1.37
   0.00843607 prot_Q6C5X9 + (S)-malate + NAD → H+ + NADH + oxaloacetate  (cytoplasm)
   Genes: YALI0E14190g
   Evidence: PMID 11914276
   Note: Reaction included due to bidirectional BLAST with S. cerevisiae gene, added by getModelFromHomology

8. phosphoenolpyruvate carboxykinase (y000884), EC 4.1.1.49
   0.453501 prot_Q6CBN4 + ATP + oxaloacetate → ADP + CO2 + phosphoenolpyruvate  (cytoplasm)
   Genes: YALI0C16995g
   Note: Reaction included due to orthology and bidirectional BLAST with S. cerevisiae gene, added by getModelFromHomology

9. pyruvate carboxylase (y000958_EXP_2), EC 6.4.1.1
   0.0111111 prot_Q6C6Q4 + ATP + bicarbonate + pyruvate → ADP + H+ + oxaloacetate + phosphate  (cytoplasm)
   Genes: YALI0E07271g
   Note: Reaction included due to bidirectional BLAST with S. cerevisiae gene, added by getModelFromHomology

10. pyruvate dehydrogenase (y000961), EC 1.2.4.1, 1.8.1.4, 2.3.1.12
   0.0248965 prot_Q6C0Y7 [cytoplasm] + 0.0205721 prot_Q6C4G4 [cytoplasm] + 0.0261443 prot_Q6C812 [cytoplasm] + 0.0303406 prot_Q6C8C6 [cytoplasm] + 0.0250149 prot_Q6CF67 [cytoplasm] + CoA [mitochondrion] + NAD [mitochondrion] + pyruvate [mitochondrion] → acetyl-CoA [mitochondrion] + CO2 [mitochondrion] + NADH [mitochondrion]
   Genes: YALI0E27005g and YALI0F20702g and YALI0D20768g and YALI0B09845g and YALI0D23683g
   Evidence: PMID 8433986
   Note: Reaction included due to orthology and bidirectional BLAST with S. cerevisiae gene, added by getModelFromHomology, manual curated grRules

11. citrate synthase (y000300_EXP_1), EC 2.3.3.1
   0.0847937 prot_Q6C7I2 [cytoplasm] + acetyl-CoA [mitochondrion] + H2O [mitochondrion] + oxaloacetate [mitochondrion] → citrate [mitochondrion] + CoA [mitochondrion] + H+ [mitochondrion]
   Genes: YALI0E00638g
   Evidence: PMID 9140965
   Note: Reaction included due to orthology and bidirectional BLAST with S. cerevisiae gene, added by getModelFromHomology

12. citrate to cis-aconitate(3-) (y000302_EXP_1), EC 4.2.1.3
   4.44775 prot_Q6C9P6 [cytoplasm] + citrate [mitochondrion] → cis-aconitate [mitochondrion] + H2O [mitochondrion]
   Genes: YALI0D09361g
   Evidence: PMID 21623372

13. cis-aconitate(3-) to isocitrate (y000280_EXP_1), EC 4.2.1.3
   4.53328 prot_Q6C9P6 [cytoplasm] + cis-aconitate [mitochondrion] + H2O [mitochondrion] → isocitrate [mitochondrion]
   Genes: YALI0D09361g
   Evidence: PMID 21623372

14. cis-aconitate(3-) to isocitrate (reversible) (y000280_REV_EXP_1), EC 4.2.1.3
   21.4301 prot_Q6C9P6 [cytoplasm] + isocitrate [mitochondrion] → cis-aconitate [mitochondrion] + H2O [mitochondrion]
   Genes: YALI0D09361g
   Evidence: PMID 21623372

15. cis-aconitate(3-) to isocitrate (y000280_EXP_2), EC 4.2.1.3
   0.0141243 prot_Q6C5V2 [cytoplasm] + cis-aconitate [mitochondrion] + H2O [mitochondrion] → isocitrate [mitochondrion]
   Genes: YALI0E14949g
   Evidence: PMID 21623372

16. cis-aconitate(3-) to isocitrate (reversible) (y000280_REV_EXP_2), EC 4.2.1.3
   0.141243 prot_Q6C5V2 [cytoplasm] + isocitrate [mitochondrion] → cis-aconitate [mitochondrion] + H2O [mitochondrion]
   Genes: YALI0E14949g
   Evidence: PMID 21623372

17. citrate to cis-aconitate(3-) (reversible) (y000302_REV_EXP_1), EC 4.2.1.3
   4.53328 prot_Q6C9P6 [cytoplasm] + cis-aconitate [mitochondrion] + H2O [mitochondrion] → citrate [mitochondrion]
   Genes: YALI0D09361g
   Evidence: PMID 21623372

18. citrate to cis-aconitate(3-) (y000302_EXP_2), EC 4.2.1.3
   0.141243 prot_Q6C5V2 [cytoplasm] + citrate [mitochondrion] → cis-aconitate [mitochondrion] + H2O [mitochondrion]
   Genes: YALI0E14949g
   Evidence: PMID 21623372

19. citrate to cis-aconitate(3-) (reversible) (y000302_REV_EXP_2), EC 4.2.1.3
   0.141243 prot_Q6C5V2 [cytoplasm] + cis-aconitate [mitochondrion] + H2O [mitochondrion] → citrate [mitochondrion]
   Genes: YALI0E14949g
   Evidence: PMID 21623372

20. isocitrate dehydrogenase (NAD+) (y000658_EXP_1), EC 1.1.1.41
   0.370398 prot_Q6CA33 [cytoplasm] + isocitrate [mitochondrion] + NAD [mitochondrion] → 2-oxoglutarate [mitochondrion] + CO2 [mitochondrion] + NADH [mitochondrion]
   Genes: YALI0D06303g
   Evidence: PMID 1644826

21. oxoglutarate dehydrogenase (lipoamide) (y000832), EC 1.2.4.2, 1.8.1.4, 2.3.1.61
   0.0486757 prot_Q6C3M8 [cytoplasm] + 0.0208967 prot_Q6C5L8 [cytoplasm] + 0.0227204 prot_Q6C8C6 [cytoplasm] + 2-oxoglutarate [mitochondrion] + H+ [mitochondrion] + lipoamide [mitochondrion] → CO2 [mitochondrion] + S(8)-succinyldihydrolipoamide [mitochondrion]
   Genes: YALI0E16929g and YALI0D20768g and YALI0E33517g
   Evidence: PMID 10224250
   Note: Reaction included due to bidirectional BLAST with S. cerevisiae gene, added by getModelFromHomology

22. oxoglutarate dehydrogenase (dihydrolipoamide S-succinyltransferase) (y000831), EC 1.2.4.2, 1.8.1.4, 2.3.1.61
   0.0351397 prot_Q6C3M8 [cytoplasm] + 0.0150856 prot_Q6C5L8 [cytoplasm] + 0.0164022 prot_Q6C8C6 [cytoplasm] + CoA [mitochondrion] + S(8)-succinyldihydrolipoamide [mitochondrion] → dihydrolipoamide [mitochondrion] + succinyl-CoA [mitochondrion]
   Genes: YALI0E16929g and YALI0D20768g and YALI0E33517g
   Evidence: PMID 2178788
   Note: Reaction included due to bidirectional BLAST with S. cerevisiae gene, added by getModelFromHomology

23. glycine-cleavage complex (lipoamide) (y000505), EC 1.2.4.2, 1.4.4.2, 1.8.1.4, 2.1.2.10, 2.3.1.61
   0.0135923 prot_Q6C340 [cytoplasm] + 0.00588184 prot_Q6C7J7 [cytoplasm] + 0.0164022 prot_Q6C8C6 [cytoplasm] + 0.0335583 prot_Q6CHE0 [cytoplasm] + dihydrolipoamide [mitochondrion] + NAD [mitochondrion] → H+ [mitochondrion] + lipoamide [mitochondrion] + NADH [mitochondrion]
   Genes: YALI0E00242g and YALI0F02849g and YALI0D20768g and YALI0A09856g
   Note: Reaction included due to orthology and bidirectional BLAST with S. cerevisiae gene, added by getModelFromHomology, manual curated grRules

24. glycine-cleavage complex (lipoamide) (y000504), EC 1.4.4.2, 1.8.1.4, 2.1.2.10
   0.0188281 prot_Q6C340 [cytoplasm] + 0.00814758 prot_Q6C7J7 [cytoplasm] + 0.0227204 prot_Q6C8C6 [cytoplasm] + 0.0464852 prot_Q6CHE0 [cytoplasm] + H+ [mitochondrion] + L-glycine [mitochondrion] + lipoamide [mitochondrion] → CO2 [mitochondrion] + S(8)-aminomethyldihydrolipoamide [mitochondrion]
   Genes: YALI0E00242g and YALI0F02849g and YALI0D20768g and YALI0A09856g
   Note: Reaction included due to orthology and bidirectional BLAST with S. cerevisiae gene, added by getModelFromHomology, manual curated grRules

25. glycine-cleavage system (lipoamide) (y000509), EC 1.4.4.2, 1.8.1.4, 2.1.2.10
   0.0135923 prot_Q6C340 [cytoplasm] + 0.00588184 prot_Q6C7J7 [cytoplasm] + 0.0164022 prot_Q6C8C6 [cytoplasm] + 0.0335583 prot_Q6CHE0 [cytoplasm] + S(8)-aminomethyldihydrolipoamide [mitochondrion] + THF [mitochondrion] → 5,10-methylenetetrahydrofolate [mitochondrion] + ammonium [mitochondrion] + dihydrolipoamide [mitochondrion]
   Genes: YALI0E00242g and YALI0F02849g and YALI0D20768g and YALI0A09856g
   Note: Reaction included due to orthology and bidirectional BLAST with S. cerevisiae gene, added by getModelFromHomology, manual curated grRules

26. succinate-CoA ligase (ADP-forming) (y001022), EC 6.2.1.5
   0.0474848 prot_Q6C4S9 [cytoplasm] + 0.0649876 prot_Q6CA97 [cytoplasm] + ADP [mitochondrion] + phosphate [mitochondrion] + succinyl-CoA [mitochondrion] → ATP [mitochondrion] + CoA [mitochondrion] + succinate [mitochondrion]
   Genes: YALI0D04741g and YALI0E24013g
   Evidence: PMID 9874242
   Note: Reaction included due to orthology and bidirectional BLAST with S. cerevisiae gene, added by getModelFromHomology

27. succinate dehydrogenase (ubiquinone-6) (y001021), EC 1.3.5.1
   0.0198718 prot_Q6C450 [cytoplasm] + 0.0327564 prot_Q6C823 [cytoplasm] + 0.0745075 prot_Q6C9G6 [cytoplasm] + 0.0191207 prot_Q6CGZ0 [cytoplasm] + succinate [mitochondrion] + ubiquinone-6 [mitochondrion] → fumarate [mitochondrion] + ubiquinol-6 [mitochondrion]
   Genes: YALI0A14784g and YALI0D11374g and YALI0E29667g and YALI0D23397g
   Evidence: PMID 9929002
   Note: Reaction included due to orthology and bidirectional BLAST with S. cerevisiae gene, added by getModelFromHomology, manual curated grRules

28. fumarase (y000451), EC 4.2.1.2
   0.0127838 prot_Q6CCT2 [cytoplasm] + fumarate [mitochondrion] + H2O [mitochondrion] → (S)-malate [mitochondrion]
   Genes: YALI0C06776g
   Evidence: PMID 9627400
   Note: Reaction included due to orthology and bidirectional BLAST with S. cerevisiae gene, added by getModelFromHomology

29. fumarase (reversible) (y000451_REV), EC 4.2.1.2
   0.0319595 prot_Q6CCT2 [cytoplasm] + (S)-malate [mitochondrion] → fumarate [mitochondrion] + H2O [mitochondrion]
   Genes: YALI0C06776g
   Evidence: PMID 9627400
   Note: Reaction included due to orthology and bidirectional BLAST with S. cerevisiae gene, added by getModelFromHomology

30. succinate dehydrogenase (ubiquinone-6) (reversible) (y001021_REV), EC 1.3.5.1
   0.0649079 prot_Q6C450 [cytoplasm] + 0.106993 prot_Q6C823 [cytoplasm] + 0.243366 prot_Q6C9G6 [cytoplasm] + 0.0624546 prot_Q6CGZ0 [cytoplasm] + fumarate [mitochondrion] + ubiquinol-6 [mitochondrion] → succinate [mitochondrion] + ubiquinone-6 [mitochondrion]
   Genes: YALI0A14784g and YALI0D11374g and YALI0E29667g and YALI0D23397g
   Evidence: PMID 9929002
   Note: Reaction included due to orthology and bidirectional BLAST with S. cerevisiae gene, added by getModelFromHomology, manual curated grRules

31. malate dehydrogenase (y000713_EXP_1), EC 1.1.1.37
   0.00873381 prot_Q6C8V3 [cytoplasm] + (S)-malate [mitochondrion] + NAD [mitochondrion] → H+ [mitochondrion] + NADH [mitochondrion] + oxaloacetate [mitochondrion]
   Genes: YALI0D16753g
   Evidence: PMID 9175438

32. 2-methylcitrate synthase (y000028_EXP_1), EC 2.3.3.1
   0.0847937 prot_Q6C7I2 [cytoplasm] + H2O [mitochondrion] + oxaloacetate [mitochondrion] + propionyl-CoA [mitochondrion] → 2-methylcitrate [mitochondrion] + CoA [mitochondrion] + H+ [mitochondrion]
   Genes: YALI0E00638g
   Evidence: PMID 16332871

33. 2-methylcitrate synthase (y000028_EXP_2), EC 2.3.3.1
   0.062261 prot_Q6C793 [cytoplasm] + H2O [mitochondrion] + oxaloacetate [mitochondrion] + propionyl-CoA [mitochondrion] → 2-methylcitrate [mitochondrion] + CoA [mitochondrion] + H+ [mitochondrion]
   Genes: YALI0E02684g
   Evidence: PMID 16332871

34. citrate synthase (y000300_EXP_2), EC 2.3.3.1
   0.480388 prot_Q6C793 [cytoplasm] + acetyl-CoA [mitochondrion] + H2O [mitochondrion] + oxaloacetate [mitochondrion] → citrate [mitochondrion] + CoA [mitochondrion] + H+ [mitochondrion]
   Genes: YALI0E02684g
   Evidence: PMID 9140965
   Note: Reaction included due to orthology and bidirectional BLAST with S. cerevisiae gene, added by getModelFromHomology

35. malate dehydrogenase (reversible) (y000713_REV_EXP_1), EC 1.1.1.37
   8.19513e-05 prot_Q6C8V3 [cytoplasm] + H+ [mitochondrion] + NADH [mitochondrion] + oxaloacetate [mitochondrion] → (S)-malate [mitochondrion] + NAD [mitochondrion]
   Genes: YALI0D16753g
   Evidence: PMID 9175438

36. malate dehydrogenase (y000713_EXP_2), EC 1.1.1.37
   0.00843607 prot_Q6C5X9 [cytoplasm] + (S)-malate [mitochondrion] + NAD [mitochondrion] → H+ [mitochondrion] + NADH [mitochondrion] + oxaloacetate [mitochondrion]
   Genes: YALI0E14190g
   Evidence: PMID 9175438

37. malate dehydrogenase (reversible) (y000713_REV_EXP_2), EC 1.1.1.37
   7.91575e-05 prot_Q6C5X9 [cytoplasm] + H+ [mitochondrion] + NADH [mitochondrion] + oxaloacetate [mitochondrion] → (S)-malate [mitochondrion] + NAD [mitochondrion]
   Genes: YALI0E14190g
   Evidence: PMID 9175438

38. isocitrate dehydrogenase (NAD+) (y000658_EXP_2), EC 1.1.1.41
   0.36937 prot_Q6C6Z1 [cytoplasm] + 0.370398 prot_Q6CA33 [cytoplasm] + isocitrate [mitochondrion] + NAD [mitochondrion] → 2-oxoglutarate [mitochondrion] + CO2 [mitochondrion] + NADH [mitochondrion]
   Genes: YALI0E05137g and YALI0D06303g
   Evidence: PMID 1644826

39. isocitrate dehydrogenase (NAD+) (y000658_EXP_3), EC 1.1.1.41
   0.285898 prot_Q6C6Z1 [cytoplasm] + isocitrate [mitochondrion] + NAD [mitochondrion] → 2-oxoglutarate [mitochondrion] + CO2 [mitochondrion] + NADH [mitochondrion]
   Genes: YALI0E05137g
   Evidence: PMID 1644826

40. isocitrate dehydrogenase (y002131), EC 1.1.1.42
   0.0505065 prot_Q6C2Y4 [cytoplasm] + isocitrate [mitochondrion] + NADP(+) [mitochondrion] → 2-oxoglutarate [mitochondrion] + CO2 [mitochondrion] + NADPH [mitochondrion]
   Genes: YALI0F04095g
   Evidence: PMID 1989987, 8099357
   Note: Reaction included due to bidirectional BLAST with S. cerevisiae gene, added by getModelFromHomology

41. tetrahydrofolate aminomethyltransferase (y001030), EC 1.4.4.2, 1.8.1.4, 2.1.2.10
   0.0135923 prot_Q6C340 [cytoplasm] + 0.00588184 prot_Q6C7J7 [cytoplasm] + 0.0164022 prot_Q6C8C6 [cytoplasm] + 0.0335583 prot_Q6CHE0 [cytoplasm] + 5,10-methenyl-THF [mitochondrion] + H2O [mitochondrion] → 5-formyltetrahydrofolic acid [mitochondrion] + H+ [mitochondrion]
   Genes: YALI0E00242g and YALI0F02849g and YALI0D20768g and YALI0A09856g
   Note: Reaction included due to orthology and bidirectional BLAST with S. cerevisiae gene, added by getModelFromHomology, manual curated grRules

42. citrate synthase, peroxisomal (y000301_EXP_1), EC 2.3.3.16
   0.0847937 prot_Q6C7I2 [cytoplasm] + acetyl-CoA [peroxisome] + H2O [peroxisome] + oxaloacetate [peroxisome] → citrate [peroxisome] + CoA [peroxisome] + H+ [peroxisome]
   Genes: YALI0E00638g
   Evidence: PMID 10587442
   Note: Reaction included due to bidirectional BLAST with S. cerevisiae gene, added by getModelFromHomology

43. citrate synthase, peroxisomal (y000301_EXP_2), EC 2.3.3.16
   0.480388 prot_Q6C793 [cytoplasm] + acetyl-CoA [peroxisome] + H2O [peroxisome] + oxaloacetate [peroxisome] → citrate [peroxisome] + CoA [peroxisome] + H+ [peroxisome]
   Genes: YALI0E02684g
   Evidence: PMID 10587442
   Note: Reaction included due to bidirectional BLAST with S. cerevisiae gene, added by getModelFromHomology

44. citrate to cis-aconitate(3-), cytoplasmic (y000303_EXP_1), EC 4.2.1.3
   4.44775 prot_Q6C9P6 + citrate → cis-aconitate + H2O  (cytoplasm)
   Genes: YALI0D09361g
   Evidence: PMID 15975908

45. citrate to cis-aconitate(3-), cytoplasmic (reversible) (y000303_REV_EXP_1), EC 4.2.1.3
   4.53328 prot_Q6C9P6 + cis-aconitate + H2O → citrate  (cytoplasm)
   Genes: YALI0D09361g
   Evidence: PMID 15975908

46. citrate to cis-aconitate(3-), cytoplasmic (y000303_EXP_2), EC 4.2.1.3
   0.141243 prot_Q6C5V2 + citrate → cis-aconitate + H2O  (cytoplasm)
   Genes: YALI0E14949g
   Evidence: PMID 15975908

47. citrate to cis-aconitate(3-), cytoplasmic (reversible) (y000303_REV_EXP_2), EC 4.2.1.3
   0.141243 prot_Q6C5V2 + cis-aconitate + H2O → citrate  (cytoplasm)
   Genes: YALI0E14949g
   Evidence: PMID 15975908

48. ATP-citrate lyase (y200003), EC 2.3.3.8
   0.110453 prot_Q6C3H5 + 0.083658 prot_Q6C7Y1 + ATP + citrate + CoA → acetyl-CoA + ADP + oxaloacetate + phosphate  (cytoplasm)
   Genes: YALI0E34793g and YALI0D24431g
   Note: Reaction curated by previous model reconstruction (iNL895, iYL619_PCP, etc.)

49. cis-aconitate(3-) to isocitrate (y002305_EXP_1), EC 4.2.1.3
   4.53328 prot_Q6C9P6 + cis-aconitate + H2O → isocitrate  (cytoplasm)
   Genes: YALI0D09361g
   Evidence: PMID 15975908

50. isocitrate dehydrogenase (NADP) (y000659), EC 1.1.1.42
   0.0505065 prot_Q6C2Y4 + isocitrate + NADP(+) → 2-oxoglutarate + CO2 + NADPH  (cytoplasm)
   Genes: YALI0F04095g
   Evidence: PMID 9175438
   Note: Reaction included due to orthology and bidirectional BLAST with S. cerevisiae gene, added by getModelFromHomology

51. cis-aconitate(3-) to isocitrate (reversible) (y002305_REV_EXP_1), EC 4.2.1.3
   21.4301 prot_Q6C9P6 + isocitrate → cis-aconitate + H2O  (cytoplasm)
   Genes: YALI0D09361g
   Evidence: PMID 15975908

52. cis-aconitate(3-) to isocitrate (y002305_EXP_2), EC 4.2.1.3
   0.141243 prot_Q6C5V2 + cis-aconitate + H2O → isocitrate  (cytoplasm)
   Genes: YALI0E14949g
   Evidence: PMID 15975908

53. cis-aconitate(3-) to isocitrate (reversible) (y002305_REV_EXP_2), EC 4.2.1.3
   0.141243 prot_Q6C5V2 + isocitrate → cis-aconitate + H2O  (cytoplasm)
   Genes: YALI0E14949g
   Evidence: PMID 15975908

54. glycine-cleavage complex (lipoylprotein) (y000506), EC 1.4.4.2, 1.8.1.4, 2.1.2.10
   0.0135923 prot_Q6C340 [cytoplasm] + 0.00588184 prot_Q6C7J7 [cytoplasm] + 0.0164022 prot_Q6C8C6 [cytoplasm] + 0.0335583 prot_Q6CHE0 [cytoplasm] + H+ [mitochondrion] + L-glycine [mitochondrion] + lipoylprotein [mitochondrion] → CO2 [mitochondrion] + S(8)-aminomethyldihydrolipoylprotein [mitochondrion]
   Genes: YALI0E00242g and YALI0F02849g and YALI0D20768g and YALI0A09856g
   Note: Reaction included due to orthology and bidirectional BLAST with S. cerevisiae gene, added by getModelFromHomology, manual curated grRules

55. glycine-cleavage complex (lipoylprotein) (y000507), EC 1.4.4.2, 1.8.1.4, 2.1.2.10
   0.0135923 prot_Q6C340 [cytoplasm] + 0.00588184 prot_Q6C7J7 [cytoplasm] + 0.0164022 prot_Q6C8C6 [cytoplasm] + 0.0335583 prot_Q6CHE0 [cytoplasm] + S(8)-aminomethyldihydrolipoylprotein [mitochondrion] + THF [mitochondrion] → 5,10-methylenetetrahydrofolate [mitochondrion] + ammonium [mitochondrion] + dihydrolipoylprotein [mitochondrion]
   Genes: YALI0E00242g and YALI0F02849g and YALI0D20768g and YALI0A09856g
   Note: Reaction included due to orthology and bidirectional BLAST with S. cerevisiae gene, added by getModelFromHomology, manual curated grRules

56. glycine-cleavage complex (lipoylprotein) (y000508), EC 1.4.4.2, 1.8.1.4, 2.1.2.10
   0.0135923 prot_Q6C340 [cytoplasm] + 0.00588184 prot_Q6C7J7 [cytoplasm] + 0.0164022 prot_Q6C8C6 [cytoplasm] + 0.0335583 prot_Q6CHE0 [cytoplasm] + dihydrolipoylprotein [mitochondrion] + NAD [mitochondrion] → H+ [mitochondrion] + lipoylprotein [mitochondrion] + NADH [mitochondrion]
   Genes: YALI0E00242g and YALI0F02849g and YALI0D20768g and YALI0A09856g
   Note: Reaction included due to orthology and bidirectional BLAST with S. cerevisiae gene, added by getModelFromHomology, manual curated grRules

57. itaconate-CoA ligase (ADP-forming) (y000668), EC 6.2.1.5
   0.16232 prot_Q6C4S9 [cytoplasm] + 0.222151 prot_Q6CA97 [cytoplasm] + ATP [mitochondrion] + CoA [mitochondrion] + itaconate [mitochondrion] → ADP [mitochondrion] + itaconyl-CoA [mitochondrion] + phosphate [mitochondrion]
   Genes: YALI0D04741g and YALI0E24013g
   Evidence: PMID 9874242
   Note: Reaction included due to orthology and bidirectional BLAST with S. cerevisiae gene, added by getModelFromHomology

58. itaconate-CoA ligase (ADP-forming) (reversible) (y000668_REV), EC 6.2.1.5
   0.433838 prot_Q6C4S9 [cytoplasm] + 0.59375 prot_Q6CA97 [cytoplasm] + ADP [mitochondrion] + itaconyl-CoA [mitochondrion] + phosphate [mitochondrion] → ATP [mitochondrion] + CoA [mitochondrion] + itaconate [mitochondrion]
   Genes: YALI0D04741g and YALI0E24013g
   Evidence: PMID 9874242
   Note: Reaction included due to orthology and bidirectional BLAST with S. cerevisiae gene, added by getModelFromHomology

59. malate dehydrogenase, peroxisomal (y000715_EXP_1), EC 1.1.1.37
   0.00873381 prot_Q6C8V3 [cytoplasm] + (S)-malate [peroxisome] + NAD [peroxisome] → H+ [peroxisome] + NADH [peroxisome] + oxaloacetate [peroxisome]
   Genes: YALI0D16753g
   Evidence: PMID 9175438
   Note: Reaction included due to bidirectional BLAST with S. cerevisiae gene, added by getModelFromHomology

60. malate dehydrogenase, peroxisomal (reversible) (y000715_REV_EXP_1), EC 1.1.1.37
   8.19513e-05 prot_Q6C8V3 [cytoplasm] + H+ [peroxisome] + NADH [peroxisome] + oxaloacetate [peroxisome] → (S)-malate [peroxisome] + NAD [peroxisome]
   Genes: YALI0D16753g
   Evidence: PMID 9175438
   Note: Reaction included due to bidirectional BLAST with S. cerevisiae gene, added by getModelFromHomology

61. malate dehydrogenase, peroxisomal (y000715_EXP_2), EC 1.1.1.37
   0.00843607 prot_Q6C5X9 [cytoplasm] + (S)-malate [peroxisome] + NAD [peroxisome] → H+ [peroxisome] + NADH [peroxisome] + oxaloacetate [peroxisome]
   Genes: YALI0E14190g
   Evidence: PMID 9175438
   Note: Reaction included due to bidirectional BLAST with S. cerevisiae gene, added by getModelFromHomology

62. malate dehydrogenase, peroxisomal (reversible) (y000715_REV_EXP_2), EC 1.1.1.37
   7.91575e-05 prot_Q6C5X9 [cytoplasm] + H+ [peroxisome] + NADH [peroxisome] + oxaloacetate [peroxisome] → (S)-malate [peroxisome] + NAD [peroxisome]
   Genes: YALI0E14190g
   Evidence: PMID 9175438
   Note: Reaction included due to bidirectional BLAST with S. cerevisiae gene, added by getModelFromHomology

Genes: YALI0E00638g, YALI0E02684g, YALI0D09361g, YALI0E14949g, YALI0C06776g, YALI0E00242g, YALI0F02849g, YALI0D20768g, YALI0A09856g, YALI0D06303g, YALI0E05137g, YALI0F04095g, YALI0D04741g, YALI0E24013g, YALI0D16753g, YALI0E14190g, YALI0E16929g, YALI0E33517g, YALI0C16995g, YALI0C24101g, YALI0E07271g, YALI0E27005g, YALI0F20702g, YALI0B09845g, YALI0D23683g, YALI0A14784g, YALI0D11374g, YALI0E29667g, YALI0D23397g, YALI0E34793g, YALI0D24431g